# Metabolic pathways - Pseudoduganella armeniaca (part 3 of 9)
KEGG pathway masz01100
Organism: Pseudoduganella armeniaca (Prokaryotes > Bacteria > Betaproteobacteria > Pseudoduganella)
Derived from the reference map by orthology, which does not show that the pathway is active here.

Tyrosine degradation, tyrosine => homogentisate (module M00044, complete in this genome):
3. Homogentisate <=> 4-Maleylacetoacetate. Homogentisate + Oxygen <=> 4-Maleylacetoacetate (R02519, EC 1.13.11.5). Catalysed by homogentisate 1,2-dioxygenase: C9I28_16560.
4. 4-Maleylacetoacetate <=> 4-Fumarylacetoacetate (R03181, EC 5.2.1.2). Catalysed by maleylacetoacetate isomerase: maiA (C9I28_20880).
5. 4-Fumarylacetoacetate <=> Acetoacetate + Fumarate. Acetoacetate + Fumarate <=> 4-Fumarylacetoacetate + H2O (R01364, EC 3.7.1.2). Catalysed by fumarylacetoacetate (FAA) hydrolase: C9I28_20885, C9I28_22945.

Histidine degradation, histidine => N-formiminoglutamate => glutamate (module M00045, complete in this genome):
1. L-Histidine <=> Urocanate. L-Histidine <=> Urocanate + Ammonia (R01168, EC 4.3.1.3). Catalysed by histidine ammonia-lyase: hutH (C9I28_04915).
2. Urocanate <=> 4-Imidazolone-5-propanoate. 4-Imidazolone-5-propanoate <=> Urocanate + H2O (R02914, EC 4.2.1.49). Catalysed by urocanate hydratase: C9I28_04910.
3. 4-Imidazolone-5-propanoate <=> N-Formimino-L-glutamate. 4-Imidazolone-5-propanoate + H2O <=> N-Formimino-L-glutamate (R02288, EC 3.5.2.7). Catalysed by imidazolonepropionase: C9I28_04935.
4. N-Formimino-L-glutamate <=> N-Formyl-L-glutamate. N-Formimino-L-glutamate + H2O <=> N-Formyl-L-glutamate + Ammonia (R02286, EC 3.5.3.13). Catalysed by formimidoylglutamate deiminase: C9I28_04925.
5. N-Formyl-L-glutamate <=> L-Glutamate. N-Formyl-L-glutamate + H2O <=> Formate + L-Glutamate (R00525, EC 3.5.1.68). Catalysed by N-formylglutamate deformylase: hutG (C9I28_04920).

Coenzyme A biosynthesis, pantothenate => CoA (module M00120, complete in this genome):
1. Pantothenate <=> D-4'-Phosphopantothenate. ATP + Pantothenate <=> ADP + D-4'-Phosphopantothenate (R03018, EC 2.7.1.33). Catalysed by type III pantothenate kinase: C9I28_06340.
2. D-4'-Phosphopantothenate <=> (R)-4'-Phosphopantothenoyl-L-cysteine. CTP + D-4'-Phosphopantothenate + L-Cysteine <=> CMP + Diphosphate + (R)-4'-Phosphopantothenoyl-L-cysteine (R04231, EC 6.3.2.5). Catalysed by phosphopantothenoylcysteine decarboxylase / phosphopantothenate---cysteine ligase: coaBC (C9I28_23085).
3. (R)-4'-Phosphopantothenoyl-L-cysteine <=> Pantetheine 4'-phosphate. (R)-4'-Phosphopantothenoyl-L-cysteine <=> Pantetheine 4'-phosphate + CO2 (R03269, EC 4.1.1.36). Catalysed by phosphopantothenoylcysteine decarboxylase / phosphopantothenate---cysteine ligase: coaBC.
4. Pantetheine 4'-phosphate <=> Dephospho-CoA. ATP + Pantetheine 4'-phosphate <=> Diphosphate + Dephospho-CoA (R03035, EC 2.7.7.3). Catalysed by pantetheine-phosphate adenylyltransferase: C9I28_01850.
5. Dephospho-CoA <=> CoA. ATP + Dephospho-CoA <=> ADP + CoA (R00130, EC 2.7.1.24). Catalysed by dephospho-CoA kinase: C9I28_07370.

Biotin biosynthesis, pimeloyl-ACP/CoA => biotin (module M00123, complete in this genome):
1. Pimeloyl-[acyl-carrier protein] <=> 8-Amino-7-oxononanoate. Pimeloyl-[acyl-carrier protein] + L-Alanine <=> 8-Amino-7-oxononanoate + Acyl-carrier protein + CO2 (R10124, EC 2.3.1.47). Catalysed by 8-amino-7-oxononanoate synthase: bioF (C9I28_01230), C9I28_14470.
2. New starting compound: Pimeloyl-CoA <=> 8-Amino-7-oxononanoate. Pimeloyl-CoA + L-Alanine <=> 8-Amino-7-oxononanoate + CoA + CO2 (R03210, EC 2.3.1.47). Catalysed by 8-amino-7-oxononanoate synthase: bioF, C9I28_14470.
3. 8-Amino-7-oxononanoate <=> 7,8-Diaminononanoate. S-Adenosyl-L-methionine + 8-Amino-7-oxononanoate <=> S-Adenosyl-4-methylthio-2-oxobutanoate + 7,8-Diaminononanoate (R03231, EC 2.6.1.62). Catalysed by adenosylmethionine---8-amino-7-oxononanoate aminotransferase: C9I28_01225.
4. 7,8-Diaminononanoate <=> Dethiobiotin. ATP + 7,8-Diaminononanoate + CO2 <=> ADP + Orthophosphate + Dethiobiotin (R03182, EC 6.3.3.3). Catalysed by dethiobiotin synthetase: bioD (C9I28_01235).
5. Dethiobiotin <=> Biotin. Dethiobiotin + Sulfur donor + 2 S-Adenosyl-L-methionine + 2 e- + 2 H+ <=> Biotin + 2 L-Methionine + 2 5'-Deoxyadenosine (R01078, EC 2.8.1.6). Catalysed by biotin synthase: bioB (C9I28_01240).

Galactonate degradation, De Ley-Doudoroff pathway, galactonate => glycerate-3P (module M00552, complete in this genome):
1. D-Galactonate <=> 2-Dehydro-3-deoxy-D-galactonate. D-Galactonate <=> 2-Dehydro-3-deoxy-D-galactonate + H2O (R03033, EC 4.2.1.6). Catalysed by galactonate dehydratase: C9I28_02110.
2. 2-Dehydro-3-deoxy-D-galactonate <=> 2-Dehydro-3-deoxy-6-phospho-D-galactonate. ATP + 2-Dehydro-3-deoxy-D-galactonate <=> ADP + 2-Dehydro-3-deoxy-6-phospho-D-galactonate (R03387, EC 2.7.1.58). Catalysed by 2-dehydro-3-deoxygalactonokinase: C9I28_02115.
3. 2-Dehydro-3-deoxy-6-phospho-D-galactonate <=> D-Glyceraldehyde 3-phosphate. 2-Dehydro-3-deoxy-6-phospho-D-galactonate <=> Pyruvate + D-Glyceraldehyde 3-phosphate (R01064, EC 4.1.2.21). Catalysed by 2-dehydro-3-deoxyphosphogalactonate aldolase: C9I28_02120.
4. D-Glyceraldehyde 3-phosphate <=> 3-Phospho-D-glyceroyl phosphate. Reaction R01061 (gap), as in step 6 of module M00001.
5. 3-Phospho-D-glyceroyl phosphate <=> 3-Phospho-D-glycerate. Reaction R01512 (pgk), as in step 7 of module M00001.

Arginine succinyltransferase pathway, arginine => glutamate (module M00879, complete in this genome):
1. L-Arginine <=> N2-Succinyl-L-arginine. Succinyl-CoA + L-Arginine <=> CoA + N2-Succinyl-L-arginine (R00832, EC 2.3.1.109). Catalysed by arginine N-succinyltransferase: C9I28_03340, astA (C9I28_03345).
2. N2-Succinyl-L-arginine <=> N2-Succinyl-L-ornithine. N2-Succinyl-L-arginine + 2 H2O <=> N2-Succinyl-L-ornithine + CO2 + 2 Ammonia (R04189, EC 3.5.3.23). Catalysed by succinylarginine dihydrolase: astB (C9I28_03355).
3. N2-Succinyl-L-ornithine <=> N-Succinyl-L-glutamate 5-semialdehyde. N2-Succinyl-L-ornithine + 2-Oxoglutarate <=> N-Succinyl-L-glutamate 5-semialdehyde + L-Glutamate (R04217, EC 2.6.1.81). Catalysed by succinylornithine aminotransferase: C9I28_03335.
4. N-Succinyl-L-glutamate 5-semialdehyde <=> N-Succinyl-L-glutamate. N-Succinyl-L-glutamate 5-semialdehyde + NAD+ + H2O <=> N-Succinyl-L-glutamate + NADH + H+ (R05049, EC 1.2.1.71). Catalysed by succinylglutamic semialdehyde dehydrogenase: astD (C9I28_03350).
5. N-Succinyl-L-glutamate <=> L-Glutamate. N-Succinyl-L-glutamate + H2O <=> L-Glutamate + Succinate (R00411, EC 3.5.1.96). Catalysed by succinylglutamate desuccinylase: C9I28_03365.

Molybdenum cofactor biosynthesis, GTP => molybdenum cofactor (module M00880, complete in this genome):
1. GTP <=> (8S)-3',8-Cyclo-7,8-dihydroguanosine 5'-triphosphate. GTP + S-Adenosyl-L-methionine + Reduced acceptor <=> (8S)-3',8-Cyclo-7,8-dihydroguanosine 5'-triphosphate + 5'-Deoxyadenosine + L-Methionine + Acceptor (R09394, EC 4.1.99.22). Catalysed by GTP 3',8-cyclase: moaA (C9I28_16260), moaA (C9I28_22990).
2. (8S)-3',8-Cyclo-7,8-dihydroguanosine 5'-triphosphate <=> Precursor Z. (8S)-3',8-Cyclo-7,8-dihydroguanosine 5'-triphosphate + H2O <=> Precursor Z + Diphosphate (R11372, EC 4.6.1.17). Catalysed by cyclic pyranopterin monophosphate synthase: moaC (C9I28_04415).
3. Precursor Z <=> Molybdopterin. Precursor Z + 2 Thiocarboxy-[sulfur-carrier protein] <=> Molybdopterin + 2 Sulfur-carrier protein (R09395, EC 2.8.1.12). Catalysed by molybdopterin synthase catalytic subunit: C9I28_19520.
4. Molybdopterin <=> Adenylated molybdopterin. ATP + Molybdopterin <=> Diphosphate + Adenylated molybdopterin (R09726, EC 2.7.7.75). Catalysed by molybdopterin adenylyltransferase: C9I28_05110.
5. Adenylated molybdopterin <=> Molybdoenzyme molybdenum cofactor. Adenylated molybdopterin + Molybdate <=> Molybdoenzyme molybdenum cofactor + AMP + H2O (R09735, EC 2.10.1.1). Catalysed by molybdopterin molybdotransferase: C9I28_15790, C9I28_22995.

GDP-D-Rha4N biosynthesis, Fru-6P => GDP-D-Rha4N (module M01006, complete in this genome):
1. D-Fructose 6-phosphate <=> D-Mannose 6-phosphate. D-Mannose 6-phosphate <=> D-Fructose 6-phosphate (R00772, EC 5.3.1.8). Catalysed by mannose-1-phosphate guanylyltransferase / mannose-6-phosphate isomerase: C9I28_09785.
2. D-Mannose 6-phosphate <=> D-Mannose 1-phosphate (R01818, EC 5.4.2.8). Catalysed by phosphomannomutase / phosphoglucomutase: C9I28_05825.
3. D-Mannose 1-phosphate <=> GDP-mannose. GTP + D-Mannose 1-phosphate <=> Diphosphate + GDP-mannose (R00885, EC 2.7.7.13). Catalysed by mannose-1-phosphate guanylyltransferase: C9I28_09780; mannose-1-phosphate guanylyltransferase / mannose-6-phosphate isomerase: C9I28_09785.
4. GDP-mannose <=> GDP-4-dehydro-6-deoxy-D-mannose. GDP-mannose <=> GDP-4-dehydro-6-deoxy-D-mannose + H2O (R00888, EC 4.2.1.47). Catalysed by GDPmannose 4,6-dehydratase: gmd (C9I28_04675).
5. GDP-4-dehydro-6-deoxy-D-mannose <=> GDP-4-amino-4,6-dideoxy-alpha-D-mannose. GDP-4-amino-4,6-dideoxy-alpha-D-mannose + 2-Oxoglutarate <=> GDP-4-dehydro-6-deoxy-D-mannose + L-Glutamate (R10460, EC 2.6.1.102). Catalysed by perosamine synthetase: C9I28_00195, C9I28_02705.

Methionine degradation (module M00035, complete in this genome):
1. L-Methionine <=> S-Adenosyl-L-methionine. Orthophosphate + Diphosphate + S-Adenosyl-L-methionine <=> ATP + L-Methionine + H2O (R00177, EC 2.5.1.6). Catalysed by S-adenosylmethionine synthetase: C9I28_27025.
2. S-Adenosyl-L-methionine <=> S-Adenosyl-L-homocysteine. S-Adenosyl-L-methionine + DNA cytosine <=> S-Adenosyl-L-homocysteine + 5-Methylcytosine in DNA (R04858, EC 2.1.1.37). Catalysed by DNA (cytosine-5)-methyltransferase 1: C9I28_04370.
3. S-Adenosyl-L-homocysteine <=> L-Homocysteine. S-Adenosyl-L-homocysteine + H2O <=> Adenosine + L-Homocysteine (R00192, EC 3.13.2.1). Catalysed by adenosylhomocysteinase: C9I28_27020.
4. L-Serine + L-Homocysteine <=> L-Cystathionine. L-Serine + L-Homocysteine <=> L-Cystathionine + H2O (R01290, EC 4.2.1.22). Catalysed by cystathionine beta-synthase: C9I28_13770, C9I28_16995.

Adenine ribonucleotide biosynthesis, IMP => ADP,ATP (module M00049, complete in this genome):
1. IMP <=> N6-(1,2-Dicarboxyethyl)-AMP. GTP + IMP + L-Aspartate <=> GDP + Orthophosphate + N6-(1,2-Dicarboxyethyl)-AMP (R01135, EC 6.3.4.4). Catalysed by adenylosuccinate synthase: C9I28_21160.
2. N6-(1,2-Dicarboxyethyl)-AMP <=> AMP. N6-(1,2-Dicarboxyethyl)-AMP <=> Fumarate + AMP (R01083, EC 4.3.2.2). Catalysed by adenylosuccinate lyase: C9I28_03525.
3. AMP <=> ADP. ATP + AMP <=> 2 ADP (R00127, EC 2.7.4.3). Catalysed by adenylate kinase: C9I28_09575.
4. ADP <=> ATP. ATP + NDP <=> ADP + Nucleoside triphosphate (R00331, EC 2.7.4.6). Catalysed by nucleoside-diphosphate kinase: C9I28_21230.

CMP-KDO biosynthesis, ribulose-5P => CMP-KDO (module M00063, complete in this genome):
1. D-Ribulose 5-phosphate <=> D-Arabinose 5-phosphate. D-Arabinose 5-phosphate <=> D-Ribulose 5-phosphate (R01530, EC 5.3.1.13). Catalysed by arabinose-5-phosphate isomerase: C9I28_25985.
2. D-Arabinose 5-phosphate <=> 3-Deoxy-D-manno-octulosonate 8-phosphate. 3-Deoxy-D-manno-octulosonate 8-phosphate + Orthophosphate <=> Phosphoenolpyruvate + D-Arabinose 5-phosphate + H2O (R03254, EC 2.5.1.55). Catalysed by 2-dehydro-3-deoxyphosphooctonate aldolase (KDO 8-P synthase): C9I28_22230.
3. 3-Deoxy-D-manno-octulosonate 8-phosphate <=> 3-Deoxy-D-manno-octulosonate. 3-Deoxy-D-manno-octulosonate 8-phosphate + H2O <=> 3-Deoxy-D-manno-octulosonate + Orthophosphate (R03350, EC 3.1.3.45). Catalysed by 3-deoxy-D-manno-octulosonate 8-phosphate phosphatase (KDO 8-P phosphatase): C9I28_25980.
4. 3-Deoxy-D-manno-octulosonate <=> CMP-3-deoxy-D-manno-octulosonate. CTP + 3-Deoxy-D-manno-octulosonate <=> Diphosphate + CMP-3-deoxy-D-manno-octulosonate (R03351, EC 2.7.7.38). Catalysed by 3-deoxy-manno-octulosonate cytidylyltransferase (CMP-KDO synthetase): C9I28_09570.

Entner-Doudoroff pathway, glucose-6P => glyceraldehyde-3P + pyruvate (module M00008, complete in this genome):
1. beta-D-Glucose 6-phosphate <=> D-Glucono-1,5-lactone 6-phosphate. beta-D-Glucose 6-phosphate + NADP+ <=> D-Glucono-1,5-lactone 6-phosphate + NADPH + H+ (R02736, EC 1.1.1.363, 1.1.1.49). Catalysed by glucose-6-phosphate 1-dehydrogenase: zwf (C9I28_12505), zwf (C9I28_22500).
2. D-Glucono-1,5-lactone 6-phosphate <=> 6-Phospho-D-gluconate. D-Glucono-1,5-lactone 6-phosphate + H2O <=> 6-Phospho-D-gluconate (R02035, EC 3.1.1.31). Catalysed by 6-phosphogluconolactonase: C9I28_27295.
3. 6-Phospho-D-gluconate <=> 2-Dehydro-3-deoxy-6-phospho-D-gluconate. 6-Phospho-D-gluconate <=> 2-Dehydro-3-deoxy-6-phospho-D-gluconate + H2O (R02036, EC 4.2.1.12). Catalysed by phosphogluconate dehydratase: C9I28_22485.
4. 2-Dehydro-3-deoxy-6-phospho-D-gluconate <=> D-Glyceraldehyde 3-phosphate + Pyruvate (R05605, EC 4.1.2.14). Catalysed by 2-dehydro-3-deoxyphosphogluconate aldolase / (4S)-4-hydroxy-2-oxoglutarate aldolase: C9I28_22480.

Galactose degradation, Leloir pathway, galactose => alpha-D-glucose-1P (module M00632, complete in this genome):
1. D-Galactose <=> alpha-D-Galactose (R10619, EC 5.1.3.3). Catalysed by aldose 1-epimerase: C9I28_04710, C9I28_18940, C9I28_19160.
2. alpha-D-Galactose <=> alpha-D-Galactose 1-phosphate. ATP + alpha-D-Galactose <=> ADP + alpha-D-Galactose 1-phosphate (R01092, EC 2.7.1.6). Catalysed by galactokinase: galK (C9I28_15920), C9I28_16635.
3. alpha-D-Galactose 1-phosphate + UDP-glucose <=> UDP-alpha-D-galactose + D-Glucose 1-phosphate. UDP-glucose + alpha-D-Galactose 1-phosphate <=> D-Glucose 1-phosphate + UDP-alpha-D-galactose (R00955, EC 2.7.7.12). Catalysed by UDPglucose--hexose-1-phosphate uridylyltransferase: C9I28_16640.
4. UDP-alpha-D-galactose <=> UDP-glucose. UDP-glucose <=> UDP-alpha-D-galactose (R00291, EC 5.1.3.2). Catalysed by UDP-glucose 4-epimerase: galE (C9I28_09775), C9I28_13850.

Leucine biosynthesis, 2-oxoisovalerate => 2-oxoisocaproate (module M00432, complete in this genome):
1. 3-Methyl-2-oxobutanoic acid + Acetyl-CoA <=> alpha-Isopropylmalate. alpha-Isopropylmalate + CoA <=> Acetyl-CoA + 3-Methyl-2-oxobutanoic acid + H2O (R01213, EC 2.3.3.13). Catalysed by 2-isopropylmalate synthase: leuA (C9I28_11775), C9I28_20730.
2. alpha-Isopropylmalate => (2R,3S)-3-Isopropylmalate. alpha-Isopropylmalate <=> 2-Isopropylmaleate + H2O (R03968, EC 4.2.1.33). Catalysed by 3-isopropylmalate/(R)-2-methylmalate dehydratase large subunit: leuC (C9I28_21865); 3-isopropylmalate/(R)-2-methylmalate dehydratase small subunit: leuD (C9I28_21860). Then: (2R,3S)-3-Isopropylmalate <=> 2-Isopropylmaleate + H2O (R04001, EC 4.2.1.33). Catalysed by 3-isopropylmalate/(R)-2-methylmalate dehydratase large subunit: leuC; 3-isopropylmalate/(R)-2-methylmalate dehydratase small subunit: leuD.
3. (2R,3S)-3-Isopropylmalate <=> 4-Methyl-2-oxopentanoate. (2R,3S)-3-Isopropylmalate + NAD+ <=> (2S)-2-Isopropyl-3-oxosuccinate + NADH + H+ (R04426, EC 1.1.1.85). Catalysed by 3-isopropylmalate dehydrogenase: leuB (C9I28_21855). Then: 4-Methyl-2-oxopentanoate + CO2 <=> (2S)-2-Isopropyl-3-oxosuccinate (R01652). Non-enzymatic.

Fatty acid biosynthesis, initiation (module M00082, complete in this genome):
1. Acetyl-CoA <=> Malonyl-CoA. ATP + Acetyl-CoA + HCO3- <=> ADP + Orthophosphate + Malonyl-CoA (R00742, EC 6.4.1.2). Catalysed by acetyl-CoA carboxylase, biotin carboxylase subunit: accC (C9I28_05640); acetyl-CoA carboxylase carboxyl transferase subunit alpha: C9I28_12430; acetyl-CoA carboxylase carboxyl transferase subunit beta: C9I28_21820; acetyl-CoA carboxylase biotin carboxyl carrier protein: C9I28_05645.
2. Malonyl-CoA <=> Malonyl-[acyl-carrier protein]. Malonyl-CoA + Acyl-carrier protein <=> CoA + Malonyl-[acyl-carrier protein] (R01626, EC 2.3.1.39). Catalysed by [acyl-carrier-protein] S-malonyltransferase: fabD (C9I28_19405).
3. From the substrate of step 1: Acetyl-CoA <=> Acetyl-[acyl-carrier protein]. Reaction R01624. No gene is listed for this step.
4. Acetyl-[acyl-carrier protein] + Malonyl-[acyl-carrier protein] <=> Acetoacetyl-[acp]. Reaction R04355 (fabF), as in step 1 of module M00083.
  Alternative to steps 3-4: Acetyl-CoA + Malonyl-[acyl-carrier protein] <=> Acetoacetyl-[acp]. Acetyl-CoA + Malonyl-[acyl-carrier protein] <=> Acetoacetyl-[acp] + CoA + CO2 (R10707, EC 2.3.1.180). Catalysed by 3-oxoacyl-[acyl-carrier-protein] synthase III: C9I28_19410.

dTDP-L-Rha biosynthesis, Glc-1P => dTDP-L-Rha (module M00793, complete in this genome):
1. D-Glucose 1-phosphate <=> dTDP-glucose. dTTP + D-Glucose 1-phosphate <=> Diphosphate + dTDP-glucose (R02328, EC 2.7.7.24). Catalysed by glucose-1-phosphate thymidylyltransferase: rfbA (C9I28_05800).
2. dTDP-glucose <=> dTDP-4-oxo-6-deoxy-D-glucose. dTDP-glucose <=> dTDP-4-oxo-6-deoxy-D-glucose + H2O (R06513, EC 4.2.1.46). Catalysed by dTDP-glucose 4,6-dehydratase: rfbB (C9I28_05795).
3. dTDP-4-oxo-6-deoxy-D-glucose <=> dTDP-4-dehydro-beta-L-rhamnose (R06514, EC 5.1.3.13). Catalysed by dTDP-4-dehydrorhamnose 3,5-epimerase: rfbC (C9I28_05805).
4. dTDP-4-dehydro-beta-L-rhamnose <=> dTDP-L-rhamnose. dTDP-L-rhamnose + NADP+ <=> dTDP-4-dehydro-beta-L-rhamnose + NADPH + H+ (R02777, EC 1.1.1.133). Catalysed by dTDP-4-dehydrorhamnose reductase: rfbD (C9I28_05810), C9I28_13440, C9I28_25210.

Lipoic acid biosynthesis, plants and bacteria, octanoyl-ACP => dihydrolipoyl-E2/H (module M00881, complete in this genome):
1. Octanoyl-[acp] <=> [Lipoyl-carrier protein E2]-N6-octanoyl-L-lysine. Octanoyl-[acp] + Lipoyl-carrier protein E2 <=> [Lipoyl-carrier protein E2]-N6-octanoyl-L-lysine + Acyl-carrier protein (R12427, EC 2.3.1.181). Catalysed by lipoyl(octanoyl) transferase: C9I28_01380.
2. [Lipoyl-carrier protein E2]-N6-octanoyl-L-lysine <=> Enzyme N6-(dihydrolipoyl)lysine. [Lipoyl-carrier protein E2]-N6-octanoyl-L-lysine + [Fe-S] cluster scaffold protein carrying a [4Fe-4S]2+ cluster + 2 S-Adenosyl-L-methionine + 2 Reduced [2Fe-2S] ferredoxin + 8 H+ <=> Enzyme N6-(dihydrolipoyl)lysine + [Fe-S] cluster scaffold protein + 2 Hydrogen sulfide + 4 Fe2+ + 2 L-Methionine + 2 5'-Deoxyadenosine + 2 Oxidized [2Fe-2S] ferredoxin (R12423, EC 2.8.1.8). Catalysed by lipoyl synthase: lipA (C9I28_01375).
3. From the substrate of step 1: Octanoyl-[acp] <=> [Glycine cleavage system H]-N6-octanoyl-L-lysine. Octanoyl-[acp] + Glycine cleavage system H <=> [Glycine cleavage system H]-N6-octanoyl-L-lysine + Acyl-carrier protein (R12428, EC 2.3.1.181). Catalysed by lipoyl(octanoyl) transferase: C9I28_01380.
4. [Glycine cleavage system H]-N6-octanoyl-L-lysine <=> Dihydrolipoylprotein. [Glycine cleavage system H]-N6-octanoyl-L-lysine + [Fe-S] cluster scaffold protein carrying a [4Fe-4S]2+ cluster + 2 S-Adenosyl-L-methionine + 2 Reduced [2Fe-2S] ferredoxin + 8 H+ <=> Dihydrolipoylprotein + [Fe-S] cluster scaffold protein + 2 Hydrogen sulfide + 4 Fe2+ + 2 L-Methionine + 2 5'-Deoxyadenosine + 2 Oxidized [2Fe-2S] ferredoxin (R12424, EC 2.8.1.8). Catalysed by lipoyl synthase: lipA.

Hydroxyproline degradation, trans-4-hydroxy-L-proline => 2-oxoglutarate (module M00948, complete in this genome):
1. Hydroxyproline <=> cis-4-Hydroxy-D-proline (R03296, EC 5.1.1.8). Catalysed by 4-hydroxyproline epimerase: C9I28_07885.
2. cis-4-Hydroxy-D-proline <=> 1-Pyrroline-4-hydroxy-2-carboxylate. cis-4-Hydroxy-D-proline + Acceptor <=> 1-Pyrroline-4-hydroxy-2-carboxylate + Reduced acceptor (R11428, EC 1.5.99.-). Catalysed by D-hydroxyproline dehydrogenase subunit beta: C9I28_07870; D-hydroxyproline dehydrogenase subunit alpha: C9I28_07860; D-hydroxyproline dehydrogenase subunit gamma: C9I28_07865.
3. 1-Pyrroline-4-hydroxy-2-carboxylate <=> 2,5-Dioxopentanoate. 1-Pyrroline-4-hydroxy-2-carboxylate + H2O <=> 2,5-Dioxopentanoate + Ammonia (R02280, EC 3.5.4.22). Catalysed by 1-pyrroline-4-hydroxy-2-carboxylate deaminase: C9I28_07875.
4. 2,5-Dioxopentanoate <=> 2-Oxoglutarate. 2,5-Dioxopentanoate + NADP+ + H2O <=> 2-Oxoglutarate + NADPH + H+ (R00264, EC 1.2.1.26, 1.2.1.3). Catalysed by aldehyde dehydrogenase (NAD+): C9I28_07570, C9I28_24425; 2,5-dioxopentanoate dehydrogenase: C9I28_04720, C9I28_18920, C9I28_19475.

Guanine ribonucleotide degradation, GMP => Urate (module M00959, complete in this genome):
1. GMP <=> Guanosine. GMP + H2O <=> Guanosine + Orthophosphate (R01227, EC 3.1.3.5). Catalysed by 5'-nucleotidase: C9I28_07470; 5'/3'-nucleotidase: C9I28_21270.
2. Guanosine <=> Guanine. Guanosine + Orthophosphate <=> Guanine + alpha-D-Ribose 1-phosphate (R02147, EC 2.4.2.1). Catalysed by purine-nucleoside phosphorylase: C9I28_07555; purine-nucleoside/S-methyl-5'-thioadenosine phosphorylase / adenosine deaminase: pgeF.
3. Guanine <=> Xanthine. Guanine + H2O <=> Xanthine + Ammonia (R01676, EC 3.5.4.3). Catalysed by guanine deaminase: guaD (C9I28_07455).
4. Xanthine <=> Urate. Reaction R02103 (C9I28_13800, C9I28_24335, C9I28_24355, C9I28_13795, C9I28_24330, C9I28_24360, xdhA, xdhB, C9I28_13790, C9I28_24325, C9I28_24365), as in step 7 of module M00958.

UDP-GalNAcA biosynthesis, UDP-GlcNAc => UDP-GalNAcA (module M01036, complete in this genome):
1. UDP-N-acetyl-alpha-D-glucosamine <=> UDP-N-acetyl-2-amino-2-deoxy-D-glucuronate. UDP-N-acetyl-alpha-D-glucosamine + 2 NAD+ + H2O <=> UDP-N-acetyl-2-amino-2-deoxy-D-glucuronate + 2 NADH + 2 H+ (R00421, EC 1.1.1.136). Catalysed by UDP-N-acetyl-D-glucosamine/UDP-N-acetyl-D-galactosamine dehydrogenase: C9I28_02645.
2. UDP-N-acetyl-2-amino-2-deoxy-D-glucuronate <=> UDP-N-acetyl-D-galactosaminuronic acid (R08706, EC 5.1.3.45). Catalysed by UDP-N-acetylglucosamine/UDP-N-acetyl-alpha-D-glucosaminouronate 4-epimerase: C9I28_02650.
3. From the substrate of step 1: UDP-N-acetyl-alpha-D-glucosamine <=> UDP-N-acetyl-D-galactosamine (R00418, EC 5.1.3.7). Catalysed by UDP-N-acetylglucosamine/UDP-N-acetyl-alpha-D-glucosaminouronate 4-epimerase: C9I28_02650.
4. UDP-N-acetyl-D-galactosamine <=> UDP-N-acetyl-D-galactosaminuronic acid. UDP-N-acetyl-D-galactosamine + 2 NAD+ + H2O <=> UDP-N-acetyl-D-galactosaminuronic acid + 2 NADH + 2 H+ (R06894, EC 1.1.1.-). Catalysed by UDP-N-acetyl-D-glucosamine/UDP-N-acetyl-D-galactosamine dehydrogenase: C9I28_02645.

UDP-MurNAc biosynthesis, anhMurNAc => UDP-MurNAc (module M00996, complete in this genome):
1. 1,6-Anhydro-N-acetyl-beta-muramate <=> N-Acetylmuramic acid 6-phosphate. ATP + 1,6-Anhydro-N-acetyl-beta-muramate + H2O <=> ADP + N-Acetylmuramic acid 6-phosphate (R12755, EC 2.7.1.170). Catalysed by anhydro-N-acetylmuramic acid kinase: C9I28_06555.
2. N-Acetylmuramic acid 6-phosphate <=> N-Acetylmuramate. N-Acetylmuramic acid 6-phosphate + H2O <=> N-Acetylmuramate + Orthophosphate (R11785, EC 3.1.3.105). Catalysed by N-acetyl-D-muramate 6-phosphate phosphatase: C9I28_09255.
3. N-Acetylmuramate <=> N-Acetylmuramic acid alpha-1-phosphate. N-Acetylmuramate + ATP <=> N-Acetylmuramic acid alpha-1-phosphate + ADP (R11024, EC 2.7.1.221). Catalysed by N-acetylmuramate 1-kinase: C9I28_03675.
4. N-Acetylmuramic acid alpha-1-phosphate <=> UDP-N-acetylmuramate. N-Acetylmuramic acid alpha-1-phosphate + UTP <=> UDP-N-acetylmuramate + Diphosphate (R11025, EC 2.7.7.99). Catalysed by N-acetyl-alpha-D-muramate 1-phosphate uridylyltransferase: C9I28_03670.

Zeaxanthin biosynthesis, lycopene => beta-carotene => zeaxanthin (module M01045, complete in this genome):
1. Lycopene <=> gamma-Carotene (R05341, EC 5.5.1.19). Catalysed by lycopene beta-cyclase: crtY (C9I28_27260).
2. gamma-Carotene <=> beta-Carotene (R03824, EC 5.5.1.19). Catalysed by lycopene beta-cyclase: crtY.
3. beta-Carotene => beta-Cryptoxanthin. beta-Carotene + 2 Reduced ferredoxin + H+ + Oxygen <=> beta-Cryptoxanthin + 2 Oxidized ferredoxin + H2O (R07558, EC 1.14.15.24). Catalysed by beta-carotene 3-hydroxylase: C9I28_27245.
4. beta-Cryptoxanthin => Zeaxanthin. beta-Cryptoxanthin + 2 Reduced ferredoxin + H+ + Oxygen <=> Zeaxanthin + 2 Oxidized ferredoxin + H2O (R07559, EC 1.14.15.24). Catalysed by beta-carotene 3-hydroxylase: C9I28_27245.

Phenylalanine biosynthesis, chorismate => phenylpyruvate => phenylalanine (module M00024, complete in this genome):
1. Chorismate <=> Prephenate (R01715, EC 5.4.99.5). Catalysed by chorismate mutase / prephenate dehydratase: C9I28_09285.
2. Prephenate <=> Phenylpyruvate. Prephenate <=> Phenylpyruvate + H2O + CO2 (R01373, EC 4.2.1.51). Catalysed by chorismate mutase / prephenate dehydratase: C9I28_09285.
3. Phenylpyruvate <=> L-Phenylalanine. L-Phenylalanine + 2-Oxoglutarate <=> Phenylpyruvate + L-Glutamate (R00694, EC 2.6.1.57, 2.6.1.9). Catalysed by histidinol-phosphate aminotransferase: C9I28_00875, C9I28_09290; aromatic-amino-acid transaminase: C9I28_21120.

Proline biosynthesis, glutamate => proline (module M00015, complete in this genome):
1. L-Glutamate <=> L-Glutamyl 5-phosphate. ATP + L-Glutamate <=> ADP + L-Glutamyl 5-phosphate (R00239, EC 2.7.2.11). Catalysed by glutamate 5-kinase: C9I28_07970.
2. L-Glutamyl 5-phosphate <=> L-Glutamate 5-semialdehyde. L-Glutamate 5-semialdehyde + Orthophosphate + NADP+ <=> L-Glutamyl 5-phosphate + NADPH + H+ (R03313, EC 1.2.1.41). Catalysed by glutamate-5-semialdehyde dehydrogenase: C9I28_03805.
3. L-Glutamate 5-semialdehyde <=> (S)-1-Pyrroline-5-carboxylate. L-Glutamate 5-semialdehyde <=> (S)-1-Pyrroline-5-carboxylate + H2O (R03314). Non-enzymatic.
4. (S)-1-Pyrroline-5-carboxylate <=> L-Proline. L-Proline + NADP+ <=> (S)-1-Pyrroline-5-carboxylate + NADPH + H+ (R01251, EC 1.5.1.2). Catalysed by pyrroline-5-carboxylate reductase: C9I28_06860.

UDP-Glc biosynthesis, Glc => UDP-Glc (module M00549, complete in this genome):
1. alpha-D-Glucose <=> alpha-D-Glucose 6-phosphate. Reaction R01786 (C9I28_08235, C9I28_23660), as in step 1 of module M00001.
2. alpha-D-Glucose 6-phosphate <=> D-Glucose 1-phosphate. D-Glucose 1-phosphate <=> alpha-D-Glucose 6-phosphate (R00959, EC 5.4.2.2). Catalysed by phosphoglucomutase: C9I28_23695; phosphomannomutase / phosphoglucomutase: C9I28_05825.
3. D-Glucose 1-phosphate <=> UDP-glucose. UTP + D-Glucose 1-phosphate <=> Diphosphate + UDP-glucose (R00289, EC 2.7.7.9). Catalysed by UTP--glucose-1-phosphate uridylyltransferase: galU (C9I28_17535).

Dissimilatory nitrate reduction, nitrate => ammonia (module M00530, complete in this genome):
1. Nitrate <=> Nitrite. Nitrite + Acceptor + H2O <=> Nitrate + Reduced acceptor (R00798, EC 1.7.99.-). Catalysed by nitrate reductase / nitrite oxidoreductase, alpha subunit: C9I28_16285; nitrate reductase / nitrite oxidoreductase, beta subunit: narH (C9I28_16280); assimilatory nitrate reductase catalytic subunit: C9I28_04165; nitrate reductase gamma subunit: narI (C9I28_16270). Alternatively: Nitrate + Hydroquinone <=> Nitrite + Quinone + H2O (R09497, EC 1.7.5.1). Catalysed by nitrate reductase / nitrite oxidoreductase, alpha subunit: C9I28_16285; nitrate reductase / nitrite oxidoreductase, beta subunit: narH; nitrate reductase gamma subunit: narI.
2. Nitrite <=> Ammonia. Ammonia + 3 NAD+ + 2 H2O <=> Nitrite + 3 NADH + 3 H+ (R00787, EC 1.7.1.15, 1.7.1.4). Catalysed by nitrite reductase (NADH) large subunit: C9I28_04150; nitrite reductase (NADH) small subunit: nirD (C9I28_04155); nitrite reductase [NAD(P)H] large subunit: C9I28_04160.

Arginine biosynthesis, ornithine => arginine (module M00844, complete in this genome):
1. Carbamoyl phosphate + L-Ornithine <=> L-Citrulline. Carbamoyl phosphate + L-Ornithine <=> Orthophosphate + L-Citrulline (R01398, EC 2.1.3.3). Catalysed by ornithine carbamoyltransferase: argF (C9I28_10240).
2. L-Citrulline + L-Aspartate <=> N-(L-Arginino)succinate. ATP + L-Citrulline + L-Aspartate <=> AMP + Diphosphate + N-(L-Arginino)succinate (R01954, EC 6.3.4.5). Catalysed by argininosuccinate synthase: C9I28_10230.
3. N-(L-Arginino)succinate <=> L-Arginine + Fumarate. N-(L-Arginino)succinate <=> Fumarate + L-Arginine (R01086, EC 4.3.2.1). Catalysed by argininosuccinate lyase: argH (C9I28_05265).

GDP-6-deoxy-Tal biosynthesis, GDP-Man => GDP-6-deoxy-Tal (module M01019, complete in this genome):
1. GDP-mannose <=> GDP-4-dehydro-6-deoxy-D-mannose. Reaction R00888 (gmd), as in step 4 of module M01006.
2. GDP-4-dehydro-6-deoxy-D-mannose <=> GDP-6-deoxy-D-talose. GDP-6-deoxy-D-talose + NAD+ <=> GDP-4-dehydro-6-deoxy-D-mannose + NADH + H+ (R03396, EC 1.1.1.135). Catalysed by GDP-6-deoxy-D-talose 4-dehydrogenase: C9I28_04680. Alternatively: GDP-6-deoxy-D-talose + NADP+ <=> GDP-4-dehydro-6-deoxy-D-mannose + NADPH + H+ (R03398, EC 1.1.1.135). Catalysed by GDP-6-deoxy-D-talose 4-dehydrogenase: C9I28_04680.

Cysteine biosynthesis, serine => cysteine (module M00021, complete in this genome):
1. L-Serine <=> O-Acetyl-L-serine. L-Serine + Acetyl-CoA <=> O-Acetyl-L-serine + CoA (R00586, EC 2.3.1.30). Catalysed by serine O-acetyltransferase: cysE (C9I28_12340), C9I28_18480.
2. O-Acetyl-L-serine + Hydrogen sulfide <=> L-Cysteine. O-Acetyl-L-serine + Hydrogen sulfide <=> L-Cysteine + Acetate (R00897, EC 2.5.1.47). Catalysed by cysteine synthase: cysK (C9I28_04570).

GABA biosynthesis, eukaryotes, putrescine => GABA (module M00135, complete in this genome):
1. Putrescine <=> N-Acetylputrescine. Reaction R01156. No gene is listed for this step.
2. N-Acetylputrescine <=> N4-Acetylaminobutanal. N-Acetylputrescine + H2O + Oxygen <=> N4-Acetylaminobutanal + Ammonia + Hydrogen peroxide (R04025, EC 1.4.3.4). Catalysed by monoamine oxidase: C9I28_25325.
3. N4-Acetylaminobutanal <=> 4-Acetamidobutanoate. N4-Acetylaminobutanal + NAD+ + H2O <=> 4-Acetamidobutanoate + NADH + H+ (R05050, EC 1.2.1.3). Catalysed by aldehyde dehydrogenase (NAD+): C9I28_07570, C9I28_24425.
4. 4-Acetamidobutanoate <=> 4-Aminobutanoate. Reaction R01987. No gene is listed for this step.

Glutathione biosynthesis, glutamate => glutathione (module M00118, complete in this genome):
1. L-Glutamate <=> gamma-L-Glutamyl-L-cysteine. ATP + L-Glutamate + L-Cysteine <=> ADP + Orthophosphate + gamma-L-Glutamyl-L-cysteine (R00894, EC 6.3.2.2). Catalysed by glutamate---cysteine ligase: C9I28_02480, gshA (C9I28_06185); glutamate---cysteine ligase / carboxylate-amine ligase: C9I28_18750.
2. gamma-L-Glutamyl-L-cysteine <=> Glutathione. ATP + gamma-L-Glutamyl-L-cysteine + Glycine <=> ADP + Orthophosphate + Glutathione (R00497, EC 6.3.2.3). Catalysed by glutathione synthase: C9I28_06190.

Proline degradation, proline => glutamate (module M00970, complete in this genome):
1. L-Proline <=> (S)-1-Pyrroline-5-carboxylate. L-Proline + Quinone <=> (S)-1-Pyrroline-5-carboxylate + Hydroquinone (R01253, EC 1.5.5.2). Catalysed by RHH-type transcriptional regulator, proline utilization regulon repressor / proline dehydrogenase / delta 1-pyrroline-5-carboxylate dehydrogenase: putA (C9I28_01885).
2. (S)-1-Pyrroline-5-carboxylate <=> L-Glutamate 5-semialdehyde. L-Glutamate 5-semialdehyde <=> (S)-1-Pyrroline-5-carboxylate + H2O (R03314). Non-enzymatic.
